output_orthofinder_from_LF82 (PaulineGHG/aucomana): purine deoxyribonucleosides degradation I
Organism: an organism or community that the file does not name
4 reactions and 2 genes.

1. adenosine deaminase
   H+ + H2O + 2'-deoxyadenosine -> ammonium + 2'-deoxyinosine  (cytosol)
   Genes: EC042_1791

2. Purine nucleoside phosphorylase deoD-type
   2'-deoxyinosine + phosphate <-> hypoxanthine + 2-deoxy-α-D-ribose 1-phosphate  (cytosol)
   Genes: EC042_4881

3. Purine nucleoside phosphorylase deoD-type
   2'-deoxyadenosine + phosphate <-> adenine + 2-deoxy-α-D-ribose 1-phosphate  (cytosol)
   Genes: EC042_4881

4. Purine nucleoside phosphorylase deoD-type
   2'-deoxyguanosine + phosphate <-> guanine + 2-deoxy-α-D-ribose 1-phosphate  (cytosol)
   Genes: EC042_4881

Genes: EC042_1791, EC042_4881